One subsystem of 1217704.0 (lanl/friendlyNets), a genome-scale metabolic model of Acinetobacter sp. NIPH 284: 17 reactions and 23 genes.
The model file names no subsystems; reactions are grouped by the subsystem or pathway that their identifiers have in BiGG, VMH, KEGG or MetaCyc, so a group may be only a fragment of its pathway.

- Oxaloacetate + GTP -> CO2 + GDP + Phosphoenolpyruvate in the cytosol. GTP:oxaloacetate carboxy-lyase (adding GTP;phosphoenolpyruvate-forming) (EC 4.1.1.32), encoded by ENW84041.1.
- 2-Phospho-D-glycerate <-> H2O + Phosphoenolpyruvate in the cytosol. 2-phospho-D-glycerate hydro-lyase (phosphoenolpyruvate-forming) (EC 4.2.1.11), encoded by ENW82366.1.
- beta-D-Glucose 6-phosphate <-> D-fructose-6-phosphate in the cytosol. beta-D-Glucose 6-phosphate ketol-isomerase (EC 5.3.1.9), encoded by ENW78838.1.
- NAD + L-Lactate <-> NADH + Pyruvate + H+ in the cytosol. (S)-Lactate:NAD+ oxidoreductase (EC 1.1.1.27), encoded by ENW84868.1.
- Pyruvate + TPP + H+ -> CO2 + 2-Hydroxyethyl-ThPP in the cytosol. pyruvate:thiamin diphosphate acetaldehydetransferase (decarboxylating) (EC 1.2.4.1, 2.2.1.6, 4.1.1.1), encoded by (ENW79674.1 and ENW79675.1) or ENW84500.1.
- Lipoamide + 2-Hydroxyethyl-ThPP <-> TPP + S-Acetyldihydrolipoamide in the cytosol. 2-(alpha-Hydroxyethyl)thiamine diphosphate:lipoamide (EC 1.2.4.1), encoded by ENW84500.1.
- Acetyl-CoA + Dihydrolipoamide <-> CoA + S-Acetyldihydrolipoamide in the cytosol. acetyl-CoA:enzyme N6-(dihydrolipoyl)lysine S-acetyltransferase (EC 2.3.1.12), encoded by ENW84499.1.
- 2-Phospho-D-glycerate <-> 3-Phosphoglycerate in the cytosol. 2-Phospho-D-glycerate 2,3-phosphomutase (EC 5.4.2.1, 5.4.2.11, 5.4.2.12), encoded by ENW79392.1.
- ATP + 3-Phosphoglycerate <-> ADP + 1,3-Bisphospho-D-glycerate in the cytosol. ATP:3-phospho-D-glycerate 1-phosphotransferase (EC 2.7.2.3), encoded by ENW81528.1.
- NAD + Phosphate + Glyceraldehyde3-phosphate <-> 1,3-Bisphospho-D-glycerate + NADH + H+ in the cytosol. D-Glyceraldehyde-3-phosphate:NAD+ oxidoreductase(phosphorylating) (EC 1.2.1.12, 1.2.1.59), encoded by ENW81633.1.
- NADPH + H+ + 1,3-Bisphospho-D-glycerate -> NADP + Phosphate + Glyceraldehyde3-phosphate in the cytosol. D-Glyceraldehyde-3-phosphate:NADP+ oxidoreductase(phosphorylating) (EC 1.2.1.13, 1.2.1.59), encoded by ENW83855.1.
- Glyceraldehyde3-phosphate <-> Glycerone-phosphate in the cytosol. D-glyceraldehyde-3-phosphate aldose-ketose-isomerase (EC 5.3.1.1), encoded by ENW79303.1.
- Ethanol + NAD <-> NADH + H+ + Acetaldehyde in the cytosol. Ethanol:NAD+ oxidoreductase (EC 1.1.1.1, 1.1.1.71), encoded by ENW80109.1 or ENW82156.1 or ENW79960.1 or ENW84589.1.
- H2O + NAD + Acetaldehyde -> NADH + Acetate + 2 H+ in the cytosol. Acetaldehyde:NAD+ oxidoreductase (EC 1.2.1.3, 1.2.1.5), encoded by ENW80157.1 or ENW79619.1 or ENW79962.1 or ENW79979.1.
- ATP + CoA + Acetate -> PPi + AMP + Acetyl-CoA + H+ in the cytosol. Acetate:CoA ligase (AMP-forming) (EC 6.2.1.1), encoded by ENW84479.1.
- H2O + NADP + Acetaldehyde <-> NADPH + Acetate + 2 H+ in the cytosol. Acetaldehyde:NADP+ oxidoreductase (EC 1.2.1.3, 1.2.1.4, 1.2.1.5), encoded by ENW82102.1.
- Glucose-1-phosphate -> D-glucose-6-phosphate in the cytosol. alpha-D-Glucose 1-phosphate 1,6-phosphomutase (EC 5.4.2.2, 5.4.2.5), no gene assigned.

Genes: ENW84500.1, ENW81633.1, ENW80157.1, ENW79619.1, ENW79962.1, ENW79979.1, ENW84041.1, ENW78838.1, ENW84868.1, ENW79303.1, ENW84499.1, ENW81528.1, ENW79392.1, ENW80109.1, ENW82156.1, ENW79960.1, ENW84589.1, ENW79674.1, ENW79675.1, ENW82366.1, ENW84479.1, ENW83855.1, ENW82102.1

Subsystem: Glycolysis / Gluconeogenesis